One subsystem of 1349827.3 (emmamglass/PATHGENN), a genome-scale metabolic model of Campylobacter jejuni subsp. jejuni M129: 7 reactions and 8 genes.
The model file names no subsystems; reactions are grouped by the subsystem or pathway that their identifiers have in BiGG, VMH, KEGG or MetaCyc, so a group may be only a fragment of its pathway.
Gene identifiers with a prefix, such as cjj:CJJ81176_0326, appear to be sequence matches in KEGG and can belong to other species.

reaction | equation | compartment | EC | gene rule | PMID
S-Adenosyl-L-Methionine:Malonyl-Coa O-Methyltransferase | S-Adenosyl-L-methionine + Malonyl-CoA ⇌ Malonyl-CoA methyl ester + S-Adenosyl-homocysteine | cytosol | 2.1.1.197 | cjj:CJJ81176_0326 or kpul:GXN76_01950 or wgl:WIGMOR_0304 | -
Pimelyl-[Acyl-Carrier Protein] Methyl Ester Hydrolase | O-[S-(6-methoxycarbonylhexanoyl)pantetheine-4'-phosphoryl]-L-serine(1-) residue + H2O ⇌ 7-Hydroxy-7-oxoheptanoyl-[acyl-carrier protein] + Methanol | cytosol | 3.1.1.85 | cjj:CJJ81176_0327 | -
6-Carboxyhexanoyl-Coa:L-Alanine C-Carboxyhexanoyltransferase (Decarboxylating) | Pimeloyl-CoA + L-Alanine + H+ ⇌ 8-Amino-7-oxononanoate + CoA + CO2 | cytosol | 2.3.1.47 | cjl:PJ17_01480 | -
7,8-diaminonanoate transaminase | S-Adenosyl-L-methionine + 8-Amino-7-oxononanoate ⇌ S-Adenosyl-4-methylthio-2-oxobutanoate + 7-8-Diaminononanoate | cytosol | 2.6.1.62 | cjl:PJ17_01485 | -
7,8-Diaminononanoate:carbon-dioxide cyclo-ligase | 7-8-Diaminononanoate + ATP + CO2 → Dethiobiotin + ADP + Phosphate + 3 H+ | cytosol | 6.3.3.3 | cje:Cj0308c | -
Biotin:CoA ligase (AMP-forming) | BIOT + ATP → Biotinyl-5-AMP + PPi | cytosol | 6.2.1.11, 6.3.4.10, 6.3.4.11 | cji:CJSA_0090 | -
Biotinyl-5'-AMP:apo-[carboxylase] ligase (AMP-forming) | Apo-[carboxylase] + Biotinyl-5-AMP ⇌ AMP + 2 H+ + Holo-[carboxylase] | cytosol | 6.3.4.10, 6.3.4.11, 6.3.4.15 | cji:CJSA_0090 | -

Subsystem: Biotin metabolism